Galactose metabolism in Rhodoferax saidenbachensis
Subsystem of KBase model GCF_001955715.1, a genome-scale metabolic model of Rhodoferax saidenbachensis. It holds 3 reactions and 6 genes.
The model file names no subsystems; reactions are grouped by the subsystem or pathway that their identifiers have in BiGG, VMH, KEGG or MetaCyc, so a group may be only a fragment of its pathway.

- UDP-glucose <=> UDP-galactose in the cytosol. UDPglucose 4-epimerase (EC 5.1.3.2), encoded by RS694_RS15565 and RS694_RS04800 and RS694_RS02915 and RS694_RS04830.
- ATP + 2-Dehydro-3-deoxy-D-galactonate <=> ADP + H+ + 2-Dehydro-3-deoxy-D-galactonate 6-phosphate in the cytosol. ATP:2-dehydro-3-deoxy-galactonokinase (EC 2.7.1.178, 2.7.1.58), encoded by RS694_RS18400.
- 2-Dehydro-3-deoxy-D-galactonate 6-phosphate <=> Pyruvate + Glyceraldehyde3-phosphate in the cytosol. 2-dehydro-3-deoxy-D-galactonate-6-phosphate D-glyceraldehyde-3-phosphate-lyase (pyruvate-forming) (EC 4.1.2.21, 4.1.2.55), encoded by RS694_RS18395.

Genes: RS694_RS15565, RS694_RS04800, RS694_RS02915, RS694_RS04830, RS694_RS18400, RS694_RS18395